Streptococcus_parasanguinis (ChildrenGutMicrobialGEMs): Glyoxylate and dicarboxylate metabolism
Organism: Streptococcus parasanguinis
5 reactions.

- H2O + 2-Phosphoglycolate -> H+ + Phosphate + Glycolate in the cytosol. 2-Phosphoglycolate phosphohydrolase (EC 3.1.3.18), no gene assigned. KEGG R01334.
- O2 + Glycolate -> H2O2 + Glyoxalate in the cytosol. (S)-2-Hydroxy-acid:oxygen 2-oxidoreductase (EC 1.1.3.15), encoded by unknown gene. KEGG R00475.
- H2O + NAD + Glycolaldehyde -> 2 H+ + NADH + Glycolate in the cytosol. glycolaldehyde:NAD+ oxidoreductase (EC 1.2.1.21), encoded by unknown gene. KEGG R01333.
- NAD + Glycerate -> H+ + NADH + Tartronate semialdehyde in the cytosol. Glycerate NAD oxidoreductase (EC 1.1.1.60), encoded by unknown gene. KEGG R01745.
- CO2 + Tartronate semialdehyde -> H+ + 2 Glyoxalate in the cytosol. Glyoxylate carboxy-lyase (dimerizing) (EC 4.1.1.47), encoded by unknown gene. KEGG R00013.